MetaCyc:2-carboxy-1,4-naphthoquinol biosynthesis in an organism or community that the file does not name
Subsystem of Model Exported from COBRA Toolbox (emilpaulitz/PCM), a genome-scale metabolic model of an organism or community that the file does not name. It holds 7 reactions.

- 2 H+, proton + Chorismate <-> Isochorismate in the chloroplast. chorismate hydroxymutase (EC 5.4.4.2), no gene assigned.
- alpha-Ketoglutarate, 2-Oxoglutarate + 2 H+, proton + Isochorismate -> CO2, carbon dioxide + 2-Succinyl-5-enolpyruvyl-6-hydroxy-3-cyclohexene-1-carboxylate in the chloroplast. 2-succinyl-5-enolpyruvyl-6-hydroxy-3-cyclohexene-1-carboxylate synthase (EC 2.2.1.9), no gene assigned. Imported from aragem model, gpr from Uniprot
- 2-Succinyl-5-enolpyruvyl-6-hydroxy-3-cyclohexene-1-carboxylate -> Pyruvate + H+, proton + (1R,6R)-6-Hydroxy-2-succinylcyclohexa-2,4-diene-1-carboxylate in the chloroplast. 2-succinyl-6-hydroxy-2,4-cyclohexadiene-1-carboxylate synthase (EC 4.2.99.20), no gene assigned. Imported from aragem model, gpr from Uniprot
- Adenosine 5-triphosphate + Coenzyme A + 3 H+, proton + 2-Succinylbenzoate -> Diphosphate, Pyrophosphate + Adenosine 5-monophosphate + 2-Succinylbenzoyl-CoA in the chloroplast. O-succinylbenzoate:CoA ligase (AMP-forming) (EC 6.2.1.26), no gene assigned. Imported from aragem model, gpr from Uniprot
- 2-Succinylbenzoyl-CoA -> H2O, water + 1,4-Dihydroxy-2-naphthoyl-CoA in the chloroplast. 4-(2-carboxyphenyl)-4-oxobutanoyl-CoA dehydratase (cyclizing) (EC 4.1.3.36), no gene assigned. Evidence and GPR from Uniprot or BRENDA
- H2O, water + 1,4-Dihydroxy-2-naphthoyl-CoA <-> Coenzyme A + 4 H+, proton + 1,4-Dihydroxy-2-naphthoate in the chloroplast. 1,4-dihydroxy-2-naphthoyl-CoA hydrolase (EC 3.1.2.28), encoded by unknown gene.
- (1R,6R)-6-Hydroxy-2-succinylcyclohexa-2,4-diene-1-carboxylate -> H2O, water + 2-Succinylbenzoate in the chloroplast. (1R,6R)-6-hydroxy-2-succinylcyclohexa-2,4-diene-1-carboxylate hydrolyase (2-succinylbenzoate-forming) (EC 4.2.1.113), no gene assigned. Imported from aragem model, gpr from Uniprot